One subsystem of UWOPS05-227.2 (cdanielmachado/yeast_36_strains), a genome-scale metabolic model of Saccharomyces cerevisiae S288C: 16 reactions.
The model file names no subsystems; reactions are grouped by the subsystem or pathway that their identifiers have in BiGG, VMH, KEGG or MetaCyc, so a group may be only a fragment of its pathway.

1. 6 phospho D glucono 1 5 lactone endoplasmic reticular transport via diffusion
   6-phospho-D-glucono-1,5-lactone [cytosol] <=> 6-phospho-D-glucono-1,5-lactone [endoplasmic reticulum]

2. Ceramide 1  C24  endoplasmic reticular transport
   Ceramide 1 Sphinganinen C240 [cytosol] <=> Ceramide 1 Sphinganinen C240 [endoplasmic reticulum]

3. Ceramide 1  C26  endoplasmic reticular transport
   Ceramide 1 Sphinganinen C260 [cytosol] <=> Ceramide 1 Sphinganinen C260 [endoplasmic reticulum]

4. Ceramide 2  C24  endoplasmic reticular transport
   Ceramide 2 Phytosphingosinen C240 [cytosol] <=> Ceramide 2 Phytosphingosinen C240 [endoplasmic reticulum]

5. Ceramide 2  C26  endoplasmic reticular transport
   Ceramide 2 Phytosphingosinen C260 [cytosol] <=> Ceramide 2 Phytosphingosinen C260 [endoplasmic reticulum]

6. Dolichol phosphate endoplasmic reticular transport via proton symport
   Dolichol phosphate [cytosol] + H+ [cytosol] <=> Dolichol phosphate [endoplasmic reticulum] + H+ [endoplasmic reticulum]

7. Ergosterol endoplasmic reticular transport
   Ergosterol [endoplasmic reticulum] <=> Ergosterol [cytosol]

8. Ergosta 5 6 22 24  28  tetraen 3beta ol endoplamic reticular transport
   Ergosta 5 7 22 24 28 tetraen 3beta ol [cytosol] <=> Ergosta 5 7 22 24 28 tetraen 3beta ol [endoplasmic reticulum]

9. Glucose 6 phosphate endoplasmic reticular transport via diffusion
   D-Glucose 6-phosphate [cytosol] <=> D-Glucose 6-phosphate [endoplasmic reticulum]

10. H2O endoplasmic reticulum transport
   H2O [cytosol] <=> H2O [endoplasmic reticulum]

11. Mannan endoplasmic reticulum transport via diffusion
   Mannan [cytosol] <=> Mannan [endoplasmic reticulum]

12. O2  transport  endoplasmic reticulum
   O2 [cytosol] <=> O2 [endoplasmic reticulum]

13. Phytosphinganine 1 phosphate endoplasmic reticular transport
   Phytosphingosine 1 phosphate [cytosol] => Phytosphingosine 1 phosphate [endoplasmic reticulum]

14. Sphinganine 1 phosphate endoplasmic reticular transport
   Sphinganine 1 phosphate [cytosol] => Sphinganine 1 phosphate [endoplasmic reticulum]

15. Squalene 2 3 epoxide endoplamic reticular transport
   S Squalene 2 3 epoxide [endoplasmic reticulum] <=> S Squalene 2 3 epoxide [cytosol]

16. Squalene endoplamic reticular transport
   Squalene [cytosol] <=> Squalene [endoplasmic reticulum]

Subsystem: Transport, Endoplasmic Reticular